D-Glutamine and D-glutamate metabolism in Blattabacterium sp. subsp. Periplaneta americana (strain BPLAN)
Subsystem of Path2Models BMID000000140631, a genome-scale metabolic model of Blattabacterium sp. subsp. Periplaneta americana (strain BPLAN). It holds 5 reactions and 5 genes.
The model assigns no subsystems; reactions are grouped by the KEGG pathway of their KEGG reaction, so a group may be only a fragment of its pathway. Arrows are two-way because the pipeline did not curate directions.

reaction | equation | compartment | EC | gene rule | PMID
MNXR32818_i: L-glutamate:NAD+ oxidoreductase (deaminating) | H2O + NAD(+) + L-glutamate <-> H(+) + NADH(2-) + NH4(+) + 2-oxoglutarate | intracellular | 1.4.1.2, 1.4.1.3, 1.4.1.4 | BPLAN_514 or BPLAN_285 | -
MNXR33333_i: L-Glutamate:NADP+ oxidoreductase (deaminating) | H2O + NADP(+) + L-glutamate <-> H(+) + NH4(+) + 2-oxoglutarate + NADPH | intracellular | 1.4.1.13, 1.4.1.2, 1.4.1.3, 1.4.1.4 | BPLAN_514 or BPLAN_285 | -
MNXR5205_i: UDP-N-acetylmuramoyl-L-alanine:D-glutamate ligase(ADP-forming) | H(+) + ADP + phosphate + UDP-N-acetylmuramoyl-L-alanyl-D-glutamate(4-) <-> UDP-N-acetylmuramoyl-L-alaninate(3-) + ATP + D-glutamate | intracellular | 6.3.2.9 | BPLAN_254 | -
MNXR31606_i: glutamate racemase | L-glutamate <-> D-glutamate | intracellular | 5.1.1.3 | BPLAN_231 | -
MNXR55986_i: UDP-N-acetylmuramate:L-alanine ligase (ADP-forming) | H(+) + UDP-N-acetylmuramoyl-L-alaninate(3-) + ADP + phosphate <-> ATP + L-alanine zwitterion + UDP-N-acetyl-alpha-D-muramate | intracellular | 6.3.2.8 | BPLAN_257 | -